One subsystem of bin1_SPAdes_re-assembly_contigs.fa_assembly.RAST.mdl (vicru93/Community-scale-metabolic-modelling-in-AD), a genome-scale metabolic model of an organism or community that the file does not name: 7 reactions and 8 genes.
The model file names no subsystems; reactions are grouped by the subsystem or pathway that their identifiers have in BiGG, VMH, KEGG or MetaCyc, so a group may be only a fragment of its pathway.

1. D-Glucosamine 1-phosphate 1,6-phosphomutase, EC 5.4.2.10
   D-Glucosamine phosphate -> D-Glucosamine1-phosphate  (cytosol)

2. Acetyl-CoA:D-glucosamine-1-phosphate N-acetyltransferase, EC 2.3.1.157
   Acetyl-CoA + D-Glucosamine1-phosphate -> CoA + H+ + N-Acetyl-D-glucosamine1-phosphate  (cytosol)
   Genes: bin1_SPAdes_re-assembly_contigs.fa_assembly.RAST.CDS.1648

3. UTP:N-acetyl-alpha-D-glucosamine-1-phosphate uridylyltransferase, EC 2.7.7.23
   UTP + N-Acetyl-D-glucosamine1-phosphate -> PPi + UDP-N-acetylglucosamine  (cytosol)
   Genes: bin1_SPAdes_re-assembly_contigs.fa_assembly.RAST.CDS.1648

4. UDP-N-acetyl-D-glucosamine 2-epimerase, EC 5.1.3.14, 3.2.1.183
   H2O + UDP-N-acetylglucosamine -> UDP + N-Acetyl-D-mannosamine  (cytosol)
   Genes: bin1_SPAdes_re-assembly_contigs.fa_assembly.RAST.CDS.1685 and bin1_SPAdes_re-assembly_contigs.fa_assembly.RAST.CDS.1685_mRNA and bin1_SPAdes_re-assembly_contigs.fa_assembly.RAST.CDS.1813_mRNA and bin1_SPAdes_re-assembly_contigs.fa_assembly.RAST.CDS.1813

5. phosphoenolpyruvate:N-acetyl-D-mannosamine C-(1-carboxyvinyl)transferase (phosphate-hydrolysing, 2-carboxy-2-oxoethyl-forming), EC 2.5.1.56, 4.1.3.19
   H2O + Phosphoenolpyruvate + N-Acetyl-D-mannosamine -> Phosphate + Neu5Ac  (cytosol)
   Genes: bin1_SPAdes_re-assembly_contigs.fa_assembly.RAST.CDS.1722

6. UDP-N-acetyl-D-glucosamine 4-epimerase, EC 5.1.3.7, 5.1.3.2
   UDP-N-acetylglucosamine <-> UDP-N-acetyl-D-galactosamine  (cytosol)
   Genes: bin1_SPAdes_re-assembly_contigs.fa_assembly.RAST.CDS.1918_mRNA and bin1_SPAdes_re-assembly_contigs.fa_assembly.RAST.CDS.1918

7. UDP-N-acetyl-D-glucosamine 2-epimerase, EC 5.1.3.14
   UDP-N-acetylglucosamine <-> UDP-N-acetyl-D-mannosamine  (cytosol)
   Genes: bin1_SPAdes_re-assembly_contigs.fa_assembly.RAST.CDS.1685 and bin1_SPAdes_re-assembly_contigs.fa_assembly.RAST.CDS.1685_mRNA and bin1_SPAdes_re-assembly_contigs.fa_assembly.RAST.CDS.1813_mRNA and bin1_SPAdes_re-assembly_contigs.fa_assembly.RAST.CDS.1813

Genes: bin1_SPAdes_re-assembly_contigs.fa_assembly.RAST.CDS.1685, bin1_SPAdes_re-assembly_contigs.fa_assembly.RAST.CDS.1685_mRNA, bin1_SPAdes_re-assembly_contigs.fa_assembly.RAST.CDS.1813_mRNA, bin1_SPAdes_re-assembly_contigs.fa_assembly.RAST.CDS.1813, bin1_SPAdes_re-assembly_contigs.fa_assembly.RAST.CDS.1918_mRNA, bin1_SPAdes_re-assembly_contigs.fa_assembly.RAST.CDS.1918, bin1_SPAdes_re-assembly_contigs.fa_assembly.RAST.CDS.1722, bin1_SPAdes_re-assembly_contigs.fa_assembly.RAST.CDS.1648

Subsystem: Amino sugar and nucleotide sugar metabolism